D-Glutamine and D-glutamate metabolism in Leptospirillum ferriphilum ML-04
Subsystem of KBase model GCF_000299235.1, a genome-scale metabolic model of Leptospirillum ferriphilum ML-04. It holds 3 reactions and 3 genes.
The model file names no subsystems; reactions are grouped by the subsystem or pathway that their identifiers have in BiGG, VMH, KEGG or MetaCyc, so a group may be only a fragment of its pathway.

reaction | equation | compartment | EC | gene rule | PMID
rxn02286_c0: UDP-N-acetylmuramate:L-alanine ligase (ADP-forming) | ATP + L-Alanine + UDP-MurNAc => ADP + Phosphate + H+ + UDP-N-acetylmuramoyl-L-alanine | cytosol | 6.3.2.8 | LFML04_RS04050 | -
rxn02008_c0: UDP-N-acetylmuramoyl-L-alanine:D-glutamate ligase(ADP-forming) | ATP + D-Glutamate + UDP-N-acetylmuramoyl-L-alanine => ADP + Phosphate + H+ + UDP-N-acetylmuramoyl-L-alanyl-D-glutamate | cytosol | 6.3.2.9 | LFML04_RS04035 | -
rxn00193_c0: glutamate racemase | L-Glutamate <=> D-Glutamate | cytosol | 5.1.1.3 | LFML04_RS10710 | -